# Mycolic acid biosynthesis - Streptococcus suis GZ1 (serotype 2)
KEGG pathway ssw00074
Organism: Streptococcus suis GZ1 (serotype 2) (Prokaryotes > Bacteria > Bacilli > Streptococcus)
Projected from a reference pathway through KEGG orthologs, so not all of it need apply to this organism.
Class: Metabolism > Lipid metabolism

Mycolic acids are alpha-alkyl, beta-hydroxy long-chain fatty acids, which are essential components of the cell walls of mycobacteria and related bacteria such as Nocardia and Rhodococcus. The structures of mycolic acids are composed of a meromycolic chain and an alpha-branch. Functional groups and carbon chain lengths vary depending on the genus, species and strain levels of bacteria. Corynebacteria also synthesize mycolic acids, called corynomycolic acids, which are shorter and less modified than mycobacterial mycolic acids. In mycobacteria, the biosynthetic pathway starts with de novo synthesis and elongation of fatty acids by FAS I and FAS II, respectively. FAS II products undergo further elongation, desaturation and modification to produce meromycolic acids, while carboxylation of very-long-chain acyl-CoA further elongated by FAS I yields carboxyacyl-CoA (alpha-branch). Mycolic beta-ketoester formed by condensation of the activated meromycolic chain and the carboxylated acyl chain, upon reduction, leads to the mature mycolate, TMM (trehalose monomycolate). Mycolyltransferase (Ag85) then catalyzes the transfer of a mycolate from TMM to the cell wall arabinogalactan and to other TMMs to form mAGP and TDM (trehalose dimycolate), respectively.

Reactions:
- Malonyl-CoA + Acyl-carrier protein => Malonyl-[acyl-carrier protein]. Malonyl-CoA + Acyl-carrier protein <=> CoA + Malonyl-[acyl-carrier protein] (R01626, EC 2.3.1.39). Catalysed by [acyl-carrier-protein] S-malonyltransferase: SSGZ1_1624.
- Apo-[acyl-carrier protein] => Acyl-carrier protein. CoA + Apo-[acyl-carrier protein] <=> Adenosine 3',5'-bisphosphate + Acyl-carrier protein (R01625, EC 2.7.8.7). Catalysed by holo-[acyl-carrier protein] synthase: SSGZ1_1634.

Compounds on the reference map, across all species:
Acetyl-CoA; D-Glucose; Malonyl-CoA; Acyl-carrier protein; alpha,alpha-Trehalose; Malonyl-[acyl-carrier protein]; Long-chain acyl-CoA; Apo-[acyl-carrier protein]; Long-chain acyl-[acyl-carrier protein]; Very-long-chain acyl-CoA; Glucose monomycolate; Very-long-chain alpha-carboxyacyl-CoA; Long-chain 3-oxoacyl-[acyl-carrier protein]; Long-chain (3R)-3-hydroxyacyl-[acyl-carrier protein]; Long-chain trans-2-enoyl-[acyl-carrier protein]; Very-long-chain acyl-[acyl-carrier protein]; Very-long-chain 3-oxoacyl-[acyl-carrier protein]; Very-long-chain (3R)-3-hydroxyacyl-[acyl-carrier protein]; Very-long-chain trans-2-enoyl-[acyl-carrier protein]; Ultra-long-chain mono-unsaturated acyl-[acyl-carrier protein]; Ultra-long-chain mono-unsaturated 3-oxo-fatty acyl-[acyl-carrier protein]; Ultra-long-chain mono-unsaturated (3R)-3-hydroxyacyl-[acyl-carrier protein]; Ultra-long-chain mono-unsaturated trans-2-enoyl-[acyl-carrier protein]; Ultra-long-chain di-unsaturated acyl-[acyl-carrier protein]; Ultra-long-chain di-unsaturated 3-oxo-fatty acyl-[acyl-carrier protein]; Ultra-long-chain di-unsaturated (3R)-3-hydroxyacyl-[acyl-carrier protein]; Ultra-long-chain di-unsaturated trans-2-enoyl-[acyl-carrier protein]; Meromycolic acid; Meromycoloyl-[acp Pks13]; Trehalose mycolic-beta-ketoester; Trehalose monomycolate; Trehalose dimycolate; Mycolic acid; mAGP

Related pathways:
- Fatty acid biosynthesis; Starch and sucrose metabolism
